tetrahydromonapterin biosynthesis in an organism or community that the file does not name
Subsystem of Fischerella-sp-NIES-3754 (paromita98/RECONSTRUCTION-OF-GENOME-SCALE-METABOLIC-MODEL), a genome-scale metabolic model of an organism or community that the file does not name. It holds 5 reactions and 1 gene.

1. GTP 7,8-8,9-dihydrolase (rxn00299_c0), EC 3.5.4.16
   H2O + GTP => 2 H+ + Formate + 7,8-Dihydroneopterin 3'-triphosphate  (cytosol)
   Genes: NZ_AP017305_1_698118_698618
   KEGG R00424; MetaNetX MNXR100453

2. formamidopyrimidine nucleoside triphosphate amidohydrolase (rxn03419_c0), EC 3.5.4.16
   H2O + Formamidopyrimidine nucleoside triphosphate <=> H+ + Formate + 2,5-Diaminopyrimidine nucleoside triphosphate  (cytosol)
   Genes: NZ_AP017305_1_698118_698618
   MetaNetX MNXR105382

3. 2,5-Diaminopyrimidine nucleoside triphosphate mutase (rxn03421_c0), EC 3.5.4.16
   2,5-Diaminopyrimidine nucleoside triphosphate <=> 2,5-Diamino-6-(5'-triphosphoryl-3',4'-trihydroxy-2'-oxopentyl)- amino-4-oxopyrimidine  (cytosol)
   Genes: NZ_AP017305_1_698118_698618
   KEGG R05048; MetaNetX MNXR105383

4. 2-Amino-4-hydroxy-6-(erythro-1,2,3-trihydroxypropyl) dihydropteridine triphosphate hydrolase (rxn03174_c0), EC 3.5.4.16
   2,5-Diamino-6-(5'-triphosphoryl-3',4'-trihydroxy-2'-oxopentyl)- amino-4-oxopyrimidine => H2O + 7,8-Dihydroneopterin 3'-triphosphate  (cytosol)
   Genes: NZ_AP017305_1_698118_698618
   KEGG R04639; MetaNetX MNXR105370

5. GTP 8,9-hydrolase (rxn00302_c0), EC 3.5.4.16
   H2O + GTP => H+ + Formamidopyrimidine nucleoside triphosphate  (cytosol)
   Genes: NZ_AP017305_1_698118_698618
   MetaNetX MNXR105308